sucrose degradation I (sucrose phosphotransferase) in an organism or community that the file does not name
Subsystem of GCA_006742065.1 (dienerlab/2026_strain_course), a genome-scale metabolic model of an organism or community that the file does not name. It holds 3 reactions and 2 genes.

1. ATP:D-fructose 6-phosphotransferase, EC 2.7.1.4
   ATP + D-Fructose => H+ + ADP + D-fructose-6-phosphate  (cytosol)
   Genes: AP019716_1_2865 or AP019716_1_3425

2. ATP:D-fructose 6-phosphotransferase, EC 2.7.1.4
   ATP + D-Fructose => H+ + ADP + 6-O-phosphonato-beta-D-fructofuranose  (cytosol)
   Genes: AP019716_1_2865 or AP019716_1_3425

3. ATP:D-fructose 6-phosphotransferase, EC 2.7.1.4
   ATP + FRUCTOSE => H+ + ADP + 6-O-phosphonato-beta-D-fructofuranose  (cytosol)
   Genes: AP019716_1_2865 or AP019716_1_3425